AGORA2 Acinetobacter baumannii AA 014: Tetrahydrobiopterin metabolism
Organism: Acinetobacter baumannii AA 014
3 reactions and 3 genes.

reaction | equation | compartment | EC | gene rule | PMID
6, 7-Dihydropteridine Reductase | 6,7-dihydrobiopterin + H+ + NADH -> NAD+ + 5,6,7,8-tetrahydrobiopterin | cytosol | 1.5.1.34 | ACINAA014_RS14755 or ACINAA014_RS19625 | -
GTP Cyclohydrolase I | GTP + H2O -> 7,8-dihydroneopterin 3-triphosphate(4-) + Formate + H+ | cytosol | 3.5.4.16 | 903937.3.3346_1.peg | -
NADPH:6, 7-Dihydropteridine Oxidoreductase Ec:1.5.1.34 | 6,7-dihydrobiopterin + H+ + NADPH -> NADP+ + 5,6,7,8-tetrahydrobiopterin | cytosol | - | ACINAA014_RS14755 or ACINAA014_RS19625 | -

Genes: ACINAA014_RS14755, ACINAA014_RS19625, 903937.3.3346_1.peg